One subsystem of KBase model GCF_000949425.1, a genome-scale metabolic model of Paenibacillus sp. IHBB 10380: 3 reactions and 3 genes.
The model file names no subsystems; reactions are grouped by the subsystem or pathway that their identifiers have in BiGG, VMH, KEGG or MetaCyc, so a group may be only a fragment of its pathway.

1. L-lysine carboxy-lyase (cadaverine-forming), EC 4.1.1.18
   L-Lysine + H+ → CO2 + Cadaverine  (cytosol)
   Genes: UB51_RS04175

2. 6-Amino-2-oxohexanoate cyclation
   2-Oxo-6-aminocaproate → H2O + H+ + delta1-Piperideine-2-carboxylate  (cytosol)

3. Butanoyl-CoA:(acceptor) 2,3-oxidoreductase, EC 1.3.1.44, 1.3.8.1
   NADH + H+ + Crotonyl-CoA → NAD + Butyryl-CoA  (cytosol)
   Genes: UB51_RS02990 and UB51_RS07850

Subsystem: Lysine degradation